Oxidative phosphorylation - Treponema pallidum subsp. pallidum Chicago
KEGG pathway tph00190
Organism: Treponema pallidum subsp. pallidum Chicago (Prokaryotes > Bacteria > Spirochaetota > Treponema)
Derived from the reference map by orthology, which does not show that the pathway is active here.
Class: Metabolism > Energy metabolism

[Genes]
TPChic_0426: V-type ATP synthase alpha chain 1 [K02117; EC 7.1.2.2, 7.2.2.1]
TPChic_0529: V-type ATP synthase alpha chain 2 [K02117; EC 7.1.2.2, 7.2.2.1]
ntpB (TPChic_0427): V-type sodium ATPase, B subunit [K02118]
TPChic_0528: V-type ATP synthase beta chain 2 [K02118]
TPChic_0428: V-type ATPase, D subunit [K02120]
TPChic_0527: V-type ATPase, D subunit [K02120]
TPChic_0530: V-type ATPase, subunit E, putative [K02121]
TPChic_0429: V-type ATP synthase subunit I 1 [K02123]
TPChic_0430: V-type ATP synthase subunit K [K02124]

[Compounds on the reference map, across all species]
H2O; ATP; NAD+; NADH; Oxygen; ADP; Orthophosphate; Diphosphate; Succinate; FMN; H+; Fumarate; Ubiquinol; Ubiquinone; Cytochrome c; Triphosphate
